# Taurine and hypotaurine metabolism - Pseudoalteromonas sp. JSTW
KEGG pathway psjs00430
Organism: Pseudoalteromonas sp. JSTW (Prokaryotes > Bacteria > other Gammaproteobacteria > Pseudoalteromonas)
The steps and any description are KEGG's general ones. This genome's genes are matched to them by orthology.
Only part of this genome's gene assignments is listed here.
Class: Metabolism > Metabolism of other amino acids

[Phosphate acetyltransferase-acetate kinase pathway, acetyl-CoA => acetate (module M00579, complete in this genome)]
(1) Acetyl-CoA <=> Acetyl phosphate. Acetyl-CoA + Orthophosphate <=> CoA + Acetyl phosphate (R00230, EC 2.3.1.8). Catalysed by phosphate acetyltransferase: pta (GZH31_07040).
(2) Acetyl phosphate <=> Acetate. ATP + Acetate <=> ADP + Acetyl phosphate (R00315, EC 2.7.2.1). Catalysed by acetate kinase: GZH31_07045.

[Further reactions]
  Taurine => 5-L-Glutamyl-taurine. (5-L-Glutamyl)-peptide + Taurine <=> Peptide + 5-L-Glutamyl-taurine (R01687, EC 2.3.2.2). Catalysed by gamma-glutamyltranspeptidase / glutathione hydrolase: ggt (GZH31_08330), ggt (GZH31_10650), ggt (GZH31_16475).
  L-Alanine <=> Pyruvate. L-Alanine + NAD+ + H2O <=> Pyruvate + Ammonia + NADH + H+ (R00396, EC 1.4.1.1). Catalysed by alanine dehydrogenase: ald (GZH31_08790).

[Modules complete in this genome]
  Phosphate acetyltransferase-acetate kinase pathway, acetyl-CoA => acetate (M00579)
